A KEGG organism pathway
Organism: Chlamydia trachomatis E/SW3 (Prokaryotes > Bacteria > Chlamydiota > Chlamydia)
Projected from a reference pathway through KEGG orthologs, so not all of it need apply to this organism.

Reaction sequence 1 (genes listed for only part of it)
1) sn-Glycerol 3-phosphate => 1-Acyl-sn-glycerol 3-phosphate. sn-Glycerol 3-phosphate + Acyl-CoA <=> 1-Acyl-sn-glycerol 3-phosphate + CoA (R00851, EC 2.3.1.15). Catalysed by glycerol-3-phosphate O-acyltransferase: plsB (ESW3_8201).
2) 1-Acyl-sn-glycerol 3-phosphate => Phosphatidate. Phosphatidate + CoA <=> 1-Acyl-sn-glycerol 3-phosphate + Acyl-CoA (R02241, EC 2.3.1.51). Catalysed by 1-acyl-sn-glycerol-3-phosphate acyltransferase: plsC (ESW3_4621), ESW3_7871.
3) Phosphatidate => 1,2-Diacyl-sn-glycerol. Reaction R02239. No gene is listed for this step.
4) 1,2-Diacyl-sn-glycerol => Triacylglycerol. Reaction R02251. No gene is listed for this step.

Further reactions
* Acyl-[acyl-carrier protein] => Acyl phosphate. Acyl-[acyl-carrier protein] + Orthophosphate <=> Acyl phosphate + Acyl-carrier protein (R12240, EC 2.3.1.274). Catalysed by phosphate acyltransferase: plsX (ESW3_8251).

Name of this pathway: Glycerolipid metabolism - Chlamydia trachomatis E/SW3
KEGG pathway ces00561
Class: Metabolism > Lipid metabolism
